GCA_000024945.1 (dienerlab/2026_strain_course): PWY-8017-2
Organism: an organism or community that the file does not name
9 reactions and 1 gene.

reaction | equation | compartment | EC | gene rule | PMID
L-Aspartate:2-oxoglutarate aminotransferase | 2-Oxoglutarate + L-Aspartate <-> L-Glutamate + Oxaloacetate | cytosol | 2.6.1.1, 2.6.1.57, 2.6.1.27 | CP001820_1_133 | -
L-Tryptophan:2-oxoglutarate aminotransferase | 2-Oxoglutarate + L-Tryptophan <-> L-Glutamate + Indolepyruvate | cytosol | 2.6.1.1, 2.6.1.57, 2.6.1.27 | CP001820_1_133 | -
L-Phenylalanine:2-oxoglutarate aminotransferase | 2-Oxoglutarate + L-Phenylalanine <-> L-Glutamate + Phenylpyruvate | cytosol | 2.6.1.1, 2.6.1.57, 2.6.1.27 | CP001820_1_133 | -
L-Tyrosine:2-oxoglutarate aminotransferase | 2-Oxoglutarate + L-Tyrosine <-> L-Glutamate + p-hydroxyphenylpyruvate | cytosol | 2.6.1.1, 2.6.1.57, 2.6.1.27 | CP001820_1_133 | -
L-Cysteine:2-oxoglutarate aminotransferase | 2-Oxoglutarate + L-Cysteine <-> L-Glutamate + Mercaptopyruvate | cytosol | 2.6.1.1, 2.6.1.57, 2.6.1.27 | CP001820_1_133 | -
L-Cysteate:2-oxoglutarate aminotransferase | 2-Oxoglutarate + L-Cysteate <-> L-Glutamate + 3-Sulfopyruvate | cytosol | 2.6.1.1, 2.6.1.57, 2.6.1.27 | CP001820_1_133 | -
3-Sulfino-L-alanine:2-oxoglutarate aminotransferase | 2-Oxoglutarate + 3-Sulfinoalanine <-> L-Glutamate + 3-Sulfinopyruvate | cytosol | 2.6.1.1, 2.6.1.57, 2.6.1.27 | CP001820_1_133 | -
5-Hydroxy-L-tryptophan:2-oxoglutarate aminotransferase | 2-Oxoglutarate + 5-Hydroxy-L-tryptophan <-> L-Glutamate + 5-Hydroxyindolepyruvate | cytosol | 2.6.1.1, 2.6.1.57, 2.6.1.27 | CP001820_1_133 | -
L-erythro-4-Hydroxyglutamate:2-oxoglutarate aminotransferase | 2-Oxoglutarate + (2S,4R)-2-amino-4-hydroxypentanedioate <-> L-Glutamate + (2R)-2-hydroxy-4-oxopentanedioate | cytosol | 2.6.1.1, 2.6.1.57, 2.6.1.27 | CP001820_1_133 | -